1496.3070.PATRIC.KEGGprot.bhi (csbl/cdifficile_diet_interactions): Chlorocyclohexane and chlorobenzene degradation
Organism: an organism or community that the file does not name
7 reactions and 4 genes.
The model file names no subsystems; reactions are grouped by the subsystem or pathway that their identifiers have in BiGG, VMH, KEGG or MetaCyc, so a group may be only a fragment of its pathway.
The model names genes by KEGG entries, such as psuu:Psuf_018500. These are probably homologs, not this organism's own genes.

- 3-Chloro-cis,cis-muconate + H+ <=> Protoanemonin + Cl- + CO2 in the cytosol. rxn03691 (EC 5.5.1.1), encoded by psuu:Psuf_018500.
- H2O + Chloroacetic acid <=> H+ + Cl- + Glycolate in the cytosol. Chloroacetic acid halidohydrolase (EC 3.8.1.2, 3.8.1.3), encoded by cdf:CD630_17350.
- H2O + Protoanemonin <=> cis-Acetylacrylate + H+ in the cytosol. Protoanemonin lactonohydrolase (EC 3.1.1.45), encoded by pla:Plav_2252 or mgy:MGMSRv2__3679.
- trans-4-Carboxymethylenebut-2-en-4-olide + H2O <=> Maleylacetate + H+ in the cytosol. 4-carboxymethylenebut-2-en-4-olide lactonohydrolase (EC 3.1.1.45), encoded by pla:Plav_2252 or mgy:MGMSRv2__3679.
- 4-Carboxymethylenebut-2-en-4-olide + H2O <=> H+ + Maleylacetate in the cytosol. 4-Carboxymethylenebut-2-en-4-olide lactonohydrolase (EC 3.1.1.45), encoded by pla:Plav_2252 or mgy:MGMSRv2__3679.
- 2,5-Dichloro-carboxymethylenebut-2-en-4-olide + H2O => 2,5-Dichloro-4-oxohex-2-enedioate + H+ in the cytosol. 4-carboxymethylenebut-2-en-4-olide lactonohydrolase (EC 3.1.1.45), encoded by pla:Plav_2252 or mgy:MGMSRv2__3679.
- 2,3,5-Trichlorodienelactone + H2O => 2,3,5-Trichloromaleylacetate + H+ in the cytosol. 2,3,5-trichlorodienelactone lactonohydrolase (EC 3.1.1.45), encoded by pla:Plav_2252 or mgy:MGMSRv2__3679.